Organism: Acinetobacter baumannii ATCC 17978
Category: Metabolite Pathway / Metabolic
Propagated by homology from SMP0002052

## Description
Wild-Type E.coli K-12 can not directly use D-arabinose as a sole source of carbon and energy; hence, E.coli uses the enzymes of the fucose degradation pathway to degrade D-arabinose for further utilization. D-arabinose can be metabolized to form dihydroxy-acetone phosphate for entering the central metabolism. Glycolaldehyde can be further catalyzed to form glycolic acid by lactaldehyde dehydrogenase.

Pathway: D-Arabinose Degradation I (SMP0342519)